Exchange and demand reactions in Staphylococcus aureus subsp. aureus NCTC 8325
Subsystem of Staphylococcus aureus subsp. aureus NCTC 8325 (ModelSEED/ProjectNotebooks), a genome-scale metabolic model of Staphylococcus aureus subsp. aureus NCTC 8325. It holds 109 reactions.

Boundary reactions, extracellular space, both ways: N-Acetyl-D-glucosamine; Ala-Gln; Riboflavin; NH3; Carnitine; Amylotriose; 2-Oxoglutarate; Glycerol; Ni2+; L-methionine R-oxide; Maltohexaose; Sulfate; XAN; L-alanylglycine; CO2; Spermidine; Gly-Phe; L-Alanine; Maltose; Molybdate; Ala-Leu; Ferrichrome; BET; L-Arabinose; Heme; BIOT; Thyminose; gly-asn-L; GLCN; gly-glu-L; Arsenite; L-Lactate; L-Lysine; Uracil; L-Isoleucine; D-mannose-6-phosphate; Citrate; K+; D-Mannitol; L-Leucine; L-Arginine; Vitamin B12r; met-L-ala-L; Phosphate; L-Fucose 1-phosphate; Nitrite; D-Ribose; O2; L-Methionine S-oxide; L-Methionine; Urea; L-Proline; Arsenate; L-Cysteine; Putrescine; Nitrate; Gly-Leu; D-glucose-6-phosphate; Glycine; Thiamin; Cl-; L-Glutamine; Ornithine; fe3; Cys-Gly; Formate; H2O; gly-pro-L; Gly-Tyr; Zn2+; D-Serine; ala-L-glu-L; Cu2+; Choline sulfate; L-Valine; ARSENOBETAINE; L-Glutamate; Mg; Co2+; D-Mannose; Ala-His; Fe(III)dicitrate; TRHL; D-Fructose; ala-L-Thr-L; ala-L-asp-L; D-Glucose; Glycerol-3-phosphate; Gly-Gln; Na+; Choline; Gly-Met; Ca2+; HYXN; D-Alanine; Dulcose; Fe2+; Cbl; L-Malate; Gly-Cys; H+; gly-asp-L; Sucrose; Mn2+; D-Methionine; LACT; L-Serine; Vitamin B12.

Boundary reactions, cytosol, both ways: Biomass.